A KEGG organism pathway
Organism: Rickettsia endosymbiont of Culicoides impunctatus (Prokaryotes > Bacteria > Alphaproteobacteria > Rickettsia)
The steps and any description are KEGG's general ones. This genome's genes are matched to them by orthology.
Only part of this genome's gene assignments is listed here.

Genes:
pnp (LF885_02165): polyribonucleotide nucleotidyltransferase [K00962; EC 2.7.7.8]
ruvC (LF885_02875): crossover junction endodeoxyribonuclease RuvC [K01159; EC 3.1.21.10]
dnaG (LF885_00215): DNA primase [K02316; EC 2.7.7.101]
dnaE (LF885_05660): DNA polymerase III subunit alpha [K02337; EC 2.7.7.7]
dnaN (LF885_00540): DNA polymerase III subunit beta [K02338; EC 2.7.7.7]
holA (LF885_01725): DNA polymerase III subunit delta [K02340; EC 2.7.7.7]
dnaQ (LF885_03250): DNA polymerase III subunit epsilon [K02342; EC 2.7.7.7]
dnaX (LF885_00775): DNA polymerase III subunit gamma/tau [K02343; EC 2.7.7.7]
ssb (LF885_05680): single-strand DNA-binding protein [K03111]
ruvA (LF885_00645): Holliday junction branch migration protein RuvA [K03550]
ruvB (LF885_00640): holliday junction DNA helicase RuvB [K03551; EC 5.6.2.4]
recA (LF885_04420): recombination protein RecA [K03553]
recO (LF885_00455): DNA repair protein RecO (recombination protein O) [K03584]
recF (LF885_06280): DNA replication and repair protein RecF [K03629]
recN (LF885_02300): DNA repair protein RecN (Recombination protein N) [K03631]
LF885_05145: UvrD-helicase domain-containing protein [K03657; EC 5.6.2.4]
recJ (LF885_00355): single-stranded-DNA-specific exonuclease [K07462; EC 3.1.-.-]
LF885_02515: PD-(D/E)XK nuclease family protein [K16899; EC 5.6.2.4, 3.1.-.-]

Name of this pathway: Homologous recombination - Rickettsia endosymbiont of Culicoides impunctatus
KEGG pathway rem03440
Class: Genetic Information Processing > Replication and repair

Homologous recombination (HR) is essential for the accurate repair of DNA double-strand breaks (DSBs), potentially lethal lesions. HR takes place in the late S-G2 phase of the cell cycle and involves the generation of a single-stranded region of DNA, followed by strand invasion, formation of a Holliday junction, DNA synthesis using the intact strand as a template, branch migration and resolution. It is investigated that RecA/Rad51 family proteins play a central role. The breast cancer susceptibility protein Brca2 and the RecQ helicase BLM (Bloom syndrome mutated) are tumor suppressors that maintain genome integrity, at least in part, through HR.
